One subsystem of AGORA2 Staphylococcus epidermidis NIHLM053, a genome-scale metabolic model of Staphylococcus epidermidis NIHLM053, version 2.01: 4 reactions and 2 genes.

1. Coniferyl aldehyde:NADP oxidoreductase
   Coniferaldehyde + Water + Nicotinamide adenine dinucleotide phosphate ⇌ Ferulate + 2 proton + Nicotinamide adenine dinucleotide phosphate - reduced  (cytosol)
   Genes: HMPREF9988_RS09495 or WP_002497395.1

2. Coniferyl aldehyde:NAD oxidoreductase
   Coniferaldehyde + Water + Nicotinamide adenine dinucleotide ⇌ Ferulate + 2 proton + Nicotinamide adenine dinucleotide - reduced  (cytosol)
   Genes: HMPREF9988_RS09495 or WP_002497395.1

3. sinapoyl aldehyde:NADP oxidoreductase
   Water + Nicotinamide adenine dinucleotide phosphate + Sinapaldehyde ⇌ 2 proton + Nicotinamide adenine dinucleotide phosphate - reduced + Sinapate  (cytosol)
   Genes: HMPREF9988_RS09495 or WP_002497395.1

4. sinapoyl aldehyde:NAD oxidoreductase
   Water + Nicotinamide adenine dinucleotide + Sinapaldehyde ⇌ 2 proton + Nicotinamide adenine dinucleotide - reduced + Sinapate  (cytosol)
   Genes: HMPREF9988_RS09495 or WP_002497395.1

Genes: HMPREF9988_RS09495, WP_002497395.1

Subsystem: Phenylpropanoid biosynthesis